A KEGG organism pathway
Organism: Paenibacillus lautus (Prokaryotes > Bacteria > Bacilli > Paenibacillus)
Derived from the reference map by orthology, which does not show that the pathway is active here.

Reaction sequence 1
1) Pyruvate => (S)-2-Acetolactate. (S)-2-Acetolactate + CO2 <=> 2 Pyruvate (R00226, EC 2.2.1.6). Catalysed by acetolactate synthase I/II/III large subunit: ilvB (D5F53_04270), ilvB (D5F53_05515), ilvB (D5F53_14255); acetolactate synthase I/III small subunit: D5F53_04275.
2) (S)-2-Acetolactate <=> 3-Hydroxy-3-methyl-2-oxobutanoic acid (R05071, EC 1.1.1.86). Catalysed by ketol-acid reductoisomerase: ilvC (D5F53_04280).
3) 3-Hydroxy-3-methyl-2-oxobutanoic acid => (R)-2,3-Dihydroxy-3-methylbutanoate. (R)-2,3-Dihydroxy-3-methylbutanoate + NADP+ <=> 3-Hydroxy-3-methyl-2-oxobutanoic acid + NADPH + H+ (R04440, EC 1.1.1.86). Catalysed by ketol-acid reductoisomerase: ilvC.
Alternative to steps 2-3: (S)-2-Acetolactate => (R)-2,3-Dihydroxy-3-methylbutanoate. (R)-2,3-Dihydroxy-3-methylbutanoate + NADP+ <=> (S)-2-Acetolactate + NADPH + H+ (R04439, EC 1.1.1.86). Catalysed by ketol-acid reductoisomerase: ilvC.
4) (R)-2,3-Dihydroxy-3-methylbutanoate => 3-Methyl-2-oxobutanoic acid. (R)-2,3-Dihydroxy-3-methylbutanoate <=> 3-Methyl-2-oxobutanoic acid + H2O (R04441, EC 4.2.1.9). Catalysed by dihydroxy-acid dehydratase: ilvD (D5F53_15630), ilvD (D5F53_21585).
5) 3-Methyl-2-oxobutanoic acid <=> L-Valine. L-Valine + 2-Oxoglutarate <=> 3-Methyl-2-oxobutanoic acid + L-Glutamate (R01214, EC 2.6.1.42). Catalysed by branched-chain amino acid aminotransferase: ilvE (D5F53_21945), D5F53_31250.
6) New starting compound: 2-Oxobutanoate => (S)-2-Aceto-2-hydroxybutanoate. Pyruvate + 2-Oxobutanoate <=> (S)-2-Aceto-2-hydroxybutanoate + CO2 (R08648, EC 2.2.1.6). Catalysed by acetolactate synthase I/II/III large subunit: ilvB; acetolactate synthase I/III small subunit: D5F53_04275.
7) (S)-2-Aceto-2-hydroxybutanoate <=> (R)-3-Hydroxy-3-methyl-2-oxopentanoate (R05069, EC 1.1.1.86). Catalysed by ketol-acid reductoisomerase: ilvC.
8) (R)-3-Hydroxy-3-methyl-2-oxopentanoate => (R)-2,3-Dihydroxy-3-methylpentanoate. (R)-2,3-Dihydroxy-3-methylpentanoate + NADP+ <=> (R)-3-Hydroxy-3-methyl-2-oxopentanoate + NADPH + H+ (R05068, EC 1.1.1.86). Catalysed by ketol-acid reductoisomerase: ilvC.
9) (R)-2,3-Dihydroxy-3-methylpentanoate => (S)-3-Methyl-2-oxopentanoic acid. (R)-2,3-Dihydroxy-3-methylpentanoate <=> (S)-3-Methyl-2-oxopentanoic acid + H2O (R05070, EC 4.2.1.9). Catalysed by dihydroxy-acid dehydratase: ilvD.
10) (S)-3-Methyl-2-oxopentanoic acid <=> L-Isoleucine. L-Isoleucine + 2-Oxoglutarate <=> (S)-3-Methyl-2-oxopentanoic acid + L-Glutamate (R02199, EC 2.6.1.42). Catalysed by branched-chain amino acid aminotransferase: ilvE, D5F53_31250.

Reaction sequence 2 (genes listed for only part of it)
1) L-Aspartate => 4-Phospho-L-aspartate. ATP + L-Aspartate <=> ADP + 4-Phospho-L-aspartate (R00480, EC 2.7.2.4). Catalysed by aspartate kinase: D5F53_09600, D5F53_19200.
2) 4-Phospho-L-aspartate => L-Aspartate 4-semialdehyde. L-Aspartate 4-semialdehyde + Orthophosphate + NADP+ <=> 4-Phospho-L-aspartate + NADPH + H+ (R02291, EC 1.2.1.11). Catalysed by aspartate-semialdehyde dehydrogenase: asd (D5F53_16350).
3) L-Aspartate 4-semialdehyde => L-Homoserine. L-Homoserine + NAD+ <=> L-Aspartate 4-semialdehyde + NADH + H+ (R01773, EC 1.1.1.3). Catalysed by homoserine dehydrogenase: D5F53_21965. Alternatively: L-Homoserine + NADP+ <=> L-Aspartate 4-semialdehyde + NADPH + H+ (R01775, EC 1.1.1.3). Catalysed by homoserine dehydrogenase: D5F53_21965.
4) L-Homoserine => O-Succinyl-L-homoserine. Succinyl-CoA + L-Homoserine <=> CoA + O-Succinyl-L-homoserine (R01777, EC 2.3.1.46). Catalysed by homoserine O-acetyltransferase/O-succinyltransferase: D5F53_13095; homoserine O-succinyltransferase/O-acetyltransferase: metA (D5F53_04465).
5) O-Succinyl-L-homoserine => L-Cystathionine. O-Succinyl-L-homoserine + L-Cysteine <=> L-Cystathionine + Succinate (R03260, EC 2.5.1.48). Catalysed by cystathionine gamma-synthase: D5F53_04470.
6) From the product of step 3: L-Homoserine => O-Phospho-L-homoserine. ATP + L-Homoserine <=> ADP + O-Phospho-L-homoserine (R01771, EC 2.7.1.39). Catalysed by homoserine kinase: D5F53_21955.
7) O-Phospho-L-homoserine => L-Cystathionine. Reaction R13363. No gene is listed for this step.
8) L-Cystathionine => L-Homocysteine. L-Cystathionine + H2O <=> L-Homocysteine + Ammonia + Pyruvate (R01286, EC 4.4.1.13). Catalysed by cysteine-S-conjugate beta-lyase: D5F53_04475; cysteine-S-conjugate beta-lyase: D5F53_22635, D5F53_23745.
9) L-Homocysteine => L-Methionine. 5-Methyltetrahydrofolate + L-Homocysteine <=> Tetrahydrofolate + L-Methionine (R00946, EC 2.1.1.13). Catalysed by 5-methyltetrahydrofolate--homocysteine methyltransferase: metH (D5F53_17780); methionine synthase / methylenetetrahydrofolate reductase (NADH): D5F53_19950. Alternatively: 5-Methyltetrahydropteroyltri-L-glutamate + L-Homocysteine <=> Tetrahydropteroyltri-L-glutamate + L-Methionine (R04405, EC 2.1.1.14). Catalysed by 5-methyltetrahydropteroyltriglutamate--homocysteine methyltransferase: metE (D5F53_16540).

Reaction sequence 3
1) L-Aspartate => 4-Phospho-L-aspartate. Reaction R00480 (D5F53_09600, D5F53_19200), as in step 1 of reaction sequence 2.
2) 4-Phospho-L-aspartate => L-Aspartate 4-semialdehyde. Reaction R02291 (asd), as in step 2 of reaction sequence 2.
3) L-Aspartate 4-semialdehyde => (2S,4S)-4-Hydroxy-2,3,4,5-tetrahydrodipicolinate. L-Aspartate 4-semialdehyde + Pyruvate <=> (2S,4S)-4-Hydroxy-2,3,4,5-tetrahydrodipicolinate + H2O (R10147, EC 4.3.3.7). Catalysed by 4-hydroxy-tetrahydrodipicolinate synthase: dapA (D5F53_09605), dapA (D5F53_11680), D5F53_12335, D5F53_13435, D5F53_13545.
4) (2S,4S)-4-Hydroxy-2,3,4,5-tetrahydrodipicolinate => 2,3,4,5-Tetrahydrodipicolinate. 2,3,4,5-Tetrahydrodipicolinate + NAD+ + H2O <=> (2S,4S)-4-Hydroxy-2,3,4,5-tetrahydrodipicolinate + NADH + H+ (R04198, EC 1.17.1.8). Catalysed by 4-hydroxy-tetrahydrodipicolinate reductase: D5F53_18500. Alternatively: 2,3,4,5-Tetrahydrodipicolinate + NADP+ + H2O <=> (2S,4S)-4-Hydroxy-2,3,4,5-tetrahydrodipicolinate + NADPH + H+ (R04199, EC 1.17.1.8). Catalysed by 4-hydroxy-tetrahydrodipicolinate reductase: D5F53_18500.
5) 2,3,4,5-Tetrahydrodipicolinate => LL-2,6-Diaminoheptanedioate. LL-2,6-Diaminoheptanedioate + 2-Oxoglutarate <=> 2,3,4,5-Tetrahydrodipicolinate + L-Glutamate + H2O (R07613, EC 2.6.1.83). Catalysed by LL-diaminopimelate aminotransferase: D5F53_20445.
6) LL-2,6-Diaminoheptanedioate <=> meso-2,6-Diaminoheptanedioate (R02735, EC 5.1.1.7). Catalysed by diaminopimelate epimerase: D5F53_19955.
7) meso-2,6-Diaminoheptanedioate => L-Lysine. meso-2,6-Diaminoheptanedioate <=> L-Lysine + CO2 (R00451, EC 4.1.1.20). Catalysed by diaminopimelate decarboxylase: lysA (D5F53_18910).

Reaction sequence 4
1) 5-Phospho-alpha-D-ribose 1-diphosphate => 1-(5-Phospho-D-ribosyl)-ATP. 1-(5-Phospho-D-ribosyl)-ATP + Diphosphate <=> ATP + 5-Phospho-alpha-D-ribose 1-diphosphate (R01071, EC 2.4.2.17). Catalysed by ATP phosphoribosyltransferase: D5F53_28830; ATP phosphoribosyltransferase regulatory subunit: D5F53_28835.
2) 1-(5-Phospho-D-ribosyl)-ATP => Phosphoribosyl-AMP. 1-(5-Phospho-D-ribosyl)-ATP + H2O <=> Phosphoribosyl-AMP + Diphosphate (R04035, EC 3.6.1.31). Catalysed by phosphoribosyl-AMP cyclohydrolase / phosphoribosyl-ATP pyrophosphohydrolase: D5F53_28800.
3) Phosphoribosyl-AMP => 5-(5-Phospho-D-ribosylaminoformimino)-1-(5-phosphoribosyl)-imidazole-4-carboxamide. Phosphoribosyl-AMP + H2O <=> 5-(5-Phospho-D-ribosylaminoformimino)-1-(5-phosphoribosyl)-imidazole-4-carboxamide (R04037, EC 3.5.4.19). Catalysed by phosphoribosyl-AMP cyclohydrolase / phosphoribosyl-ATP pyrophosphohydrolase: D5F53_28800.
4) 5-(5-Phospho-D-ribosylaminoformimino)-1-(5-phosphoribosyl)-imidazole-4-carboxamide <=> N-(5'-Phospho-D-1'-ribulosylformimino)-5-amino-1-(5''-phospho-D-ribosyl)-4-imidazolecarboxamide (R04640, EC 5.3.1.16). Catalysed by phosphoribosylformimino-5-aminoimidazole carboxamide ribotide isomerase: hisA (D5F53_28810).
5) N-(5'-Phospho-D-1'-ribulosylformimino)-5-amino-1-(5''-phospho-D-ribosyl)-4-imidazolecarboxamide => D-erythro-1-(Imidazol-4-yl)glycerol 3-phosphate. N-(5'-Phospho-D-1'-ribulosylformimino)-5-amino-1-(5''-phospho-D-ribosyl)-4-imidazolecarboxamide + L-Glutamine <=> D-erythro-1-(Imidazol-4-yl)glycerol 3-phosphate + 1-(5'-Phosphoribosyl)-5-amino-4-imidazolecarboxamide + L-Glutamate (R04558, EC 4.3.2.10). Catalysed by imidazole glycerol-phosphate synthase subunit HisF: hisF (D5F53_28805); imidazole glycerol-phosphate synthase subunit HisH: hisH (D5F53_28815).
6) D-erythro-1-(Imidazol-4-yl)glycerol 3-phosphate => 3-(Imidazol-4-yl)-2-oxopropyl phosphate. D-erythro-1-(Imidazol-4-yl)glycerol 3-phosphate <=> 3-(Imidazol-4-yl)-2-oxopropyl phosphate + H2O (R03457, EC 4.2.1.19). Catalysed by imidazoleglycerol-phosphate dehydratase: hisB (D5F53_28820).
7) 3-(Imidazol-4-yl)-2-oxopropyl phosphate => L-Histidinol phosphate. L-Histidinol phosphate + 2-Oxoglutarate <=> 3-(Imidazol-4-yl)-2-oxopropyl phosphate + L-Glutamate (R03243, EC 2.6.1.9). Catalysed by histidinol-phosphate aminotransferase: D5F53_16800, D5F53_18585.
8) L-Histidinol phosphate => L-Histidinol. L-Histidinol phosphate + H2O <=> L-Histidinol + Orthophosphate (R03013, EC 3.1.3.15). Catalysed by histidinol-phosphatase (PHP family): D5F53_02910, hisJ (D5F53_28795).
9) L-Histidinol => L-Histidinal. L-Histidinol + NAD+ <=> L-Histidinal + NADH + H+ (R03012, EC 1.1.1.23). Catalysed by histidinol dehydrogenase: hisD (D5F53_28825).
10) L-Histidinal => L-Histidine. L-Histidinal + H2O + NAD+ <=> L-Histidine + NADH + H+ (R01163, EC 1.1.1.23). Catalysed by histidinol dehydrogenase: hisD.

Reaction sequence 5
1) Phosphoenolpyruvate + D-Erythrose 4-phosphate => 2-Dehydro-3-deoxy-D-arabino-heptonate 7-phosphate. Phosphoenolpyruvate + D-Erythrose 4-phosphate + H2O <=> 2-Dehydro-3-deoxy-D-arabino-heptonate 7-phosphate + Orthophosphate (R01826, EC 2.5.1.54). Catalysed by 3-deoxy-7-phosphoheptulonate synthase: aroF (D5F53_04565); 3-deoxy-7-phosphoheptulonate synthase / chorismate mutase: aroF (D5F53_06350).
2) 2-Dehydro-3-deoxy-D-arabino-heptonate 7-phosphate => 3-Dehydroquinate. 2-Dehydro-3-deoxy-D-arabino-heptonate 7-phosphate <=> 3-Dehydroquinate + Orthophosphate (R03083, EC 4.2.3.4). Catalysed by 3-dehydroquinate synthase: D5F53_18625.
3) 3-Dehydroquinate => 3-Dehydroshikimate. 3-Dehydroquinate <=> 3-Dehydroshikimate + H2O (R03084, EC 4.2.1.10). Catalysed by 3-dehydroquinate dehydratase II: aroQ (D5F53_19215).
4) 3-Dehydroshikimate => Shikimate. Shikimate + NADP+ <=> 3-Dehydroshikimate + NADPH + H+ (R02413, EC 1.1.1.25). Catalysed by shikimate dehydrogenase: D5F53_21100.
5) Shikimate => Shikimate 3-phosphate. ATP + Shikimate <=> ADP + Shikimate 3-phosphate (R02412, EC 2.7.1.71). Catalysed by shikimate kinase: D5F53_20135.
6) Shikimate 3-phosphate => 5-O-(1-Carboxyvinyl)-3-phosphoshikimate. Phosphoenolpyruvate + Shikimate 3-phosphate <=> Orthophosphate + 5-O-(1-Carboxyvinyl)-3-phosphoshikimate (R03460, EC 2.5.1.19). Catalysed by 3-phosphoshikimate 1-carboxyvinyltransferase: aroA (D5F53_20125).
7) 5-O-(1-Carboxyvinyl)-3-phosphoshikimate => Chorismate. 5-O-(1-Carboxyvinyl)-3-phosphoshikimate <=> Chorismate + Orthophosphate (R01714, EC 4.2.3.5). Catalysed by chorismate synthase: D5F53_18630, D5F53_28510.

Reaction sequence 6
1) Glycerone phosphate <=> D-Glyceraldehyde 3-phosphate. D-Glyceraldehyde 3-phosphate <=> Glycerone phosphate (R01015, EC 5.3.1.1). Catalysed by triosephosphate isomerase (TIM): D5F53_28570.
2) D-Glyceraldehyde 3-phosphate <=> 3-Phospho-D-glyceroyl phosphate. D-Glyceraldehyde 3-phosphate + Orthophosphate + NAD+ <=> 3-Phospho-D-glyceroyl phosphate + NADH + H+ (R01061, EC 1.2.1.12). Catalysed by glyceraldehyde 3-phosphate dehydrogenase (phosphorylating): gap (D5F53_14285), gap (D5F53_28580).
3) 3-Phospho-D-glyceroyl phosphate <=> 3-Phospho-D-glycerate. ATP + 3-Phospho-D-glycerate <=> ADP + 3-Phospho-D-glyceroyl phosphate (R01512, EC 2.7.2.3). Catalysed by phosphoglycerate kinase: pgk (D5F53_28575).
4) 3-Phospho-D-glycerate <=> 2-Phospho-D-glycerate. 2-Phospho-D-glycerate <=> 3-Phospho-D-glycerate (R01518, EC 5.4.2.11, 5.4.2.12). Catalysed by 2,3-bisphosphoglycerate-dependent phosphoglycerate mutase: D5F53_08715, D5F53_12110, D5F53_24130; 2,3-bisphosphoglycerate-independent phosphoglycerate mutase: D5F53_28565.
5) 2-Phospho-D-glycerate <=> Phosphoenolpyruvate. 2-Phospho-D-glycerate <=> Phosphoenolpyruvate + H2O (R00658, EC 4.2.1.11). Catalysed by enolase 1/2/3: D5F53_28560.
6) Phosphoenolpyruvate => Pyruvate. ATP + Pyruvate <=> ADP + Phosphoenolpyruvate (R00200, EC 2.7.1.40). Catalysed by pyruvate kinase: pyk (D5F53_05250), pyk (D5F53_23840).

Reaction sequence 7
1) L-Glutamate => N-Acetyl-L-glutamate. Acetyl-CoA + L-Glutamate <=> CoA + N-Acetyl-L-glutamate (R00259, EC 2.3.1.1). Catalysed by amino-acid N-acetyltransferase: D5F53_20975; glutamate N-acetyltransferase / amino-acid N-acetyltransferase: argJ (D5F53_00610).
2) N-Acetyl-L-glutamate => N-Acetyl-L-glutamate 5-phosphate. ATP + N-Acetyl-L-glutamate <=> ADP + N-Acetyl-L-glutamate 5-phosphate (R02649, EC 2.7.2.8). Catalysed by acetylglutamate kinase: argB (D5F53_00615).
3) N-Acetyl-L-glutamate 5-phosphate => N-Acetyl-L-glutamate 5-semialdehyde. N-Acetyl-L-glutamate 5-semialdehyde + Orthophosphate + NADP+ <=> N-Acetyl-L-glutamate 5-phosphate + NADPH + H+ (R03443, EC 1.2.1.38). Catalysed by N-acetyl-gamma-glutamyl-phosphate reductase: D5F53_00605.
4) N-Acetyl-L-glutamate 5-semialdehyde => N-Acetylornithine. N-Acetylornithine + 2-Oxoglutarate <=> N-Acetyl-L-glutamate 5-semialdehyde + L-Glutamate (R02283, EC 2.6.1.11). Catalysed by acetylornithine/N-succinyldiaminopimelate aminotransferase: D5F53_00620.
5) N-Acetylornithine => L-Ornithine. N-Acetylornithine + L-Glutamate <=> L-Ornithine + N-Acetyl-L-glutamate (R02282, EC 2.3.1.35). Catalysed by glutamate N-acetyltransferase / amino-acid N-acetyltransferase: argJ.

Reaction sequence 8
1) D-Ribulose 5-phosphate + Formaldehyde <=> D-arabino-Hex-3-ulose 6-phosphate (R05338, EC 4.1.2.43). Catalysed by 3-hexulose-6-phosphate synthase: hxlA (D5F53_10835).
2) D-arabino-Hex-3-ulose 6-phosphate <=> D-Fructose 6-phosphate (R05339, EC 5.3.1.27). Catalysed by 6-phospho-3-hexuloisomerase: hxlB (D5F53_10840).
3) D-Fructose 6-phosphate <=> D-Fructose 1,6-bisphosphate. ATP + D-Fructose 6-phosphate <=> ADP + D-Fructose 1,6-bisphosphate (R00756, EC 2.7.1.11). Catalysed by 6-phosphofructokinase 1: pfkA (D5F53_07140).
4) D-Fructose 1,6-bisphosphate <=> D-Glyceraldehyde 3-phosphate. D-Fructose 1,6-bisphosphate <=> Glycerone phosphate + D-Glyceraldehyde 3-phosphate (R01068, EC 4.1.2.13). Catalysed by fructose-bisphosphate aldolase, class II: D5F53_09820, fba (D5F53_28990).

Reaction sequence 9
1) 3-Phospho-D-glycerate <=> 3-Phosphonooxypyruvate. 3-Phospho-D-glycerate + NAD+ <=> 3-Phosphonooxypyruvate + NADH + H+ (R01513, EC 1.1.1.95). Catalysed by D-3-phosphoglycerate dehydrogenase / 2-oxoglutarate reductase: D5F53_12330, D5F53_18805.
2) 3-Phosphonooxypyruvate <=> O-Phospho-L-serine. O-Phospho-L-serine + 2-Oxoglutarate <=> 3-Phosphonooxypyruvate + L-Glutamate (R04173, EC 2.6.1.52). Catalysed by phosphoserine aminotransferase: serC (D5F53_04605).
3) O-Phospho-L-serine => L-Serine. O-Phospho-L-serine + H2O <=> L-Serine + Orthophosphate (R00582, EC 3.1.3.3). Catalysed by phosphoserine phosphatase: D5F53_17795.

Reaction sequence 10
1) Oxaloacetate + Acetyl-CoA => Citrate. Citrate + CoA <=> Acetyl-CoA + H2O + Oxaloacetate (R00351, EC 2.3.3.1, 2.3.3.5). Catalysed by citrate synthase: D5F53_05270.
2) Citrate => Isocitrate. Citrate <=> cis-Aconitate + H2O (R01325, EC 4.2.1.3). Catalysed by aconitate hydratase: acnA (D5F53_25270). Then: Isocitrate <=> cis-Aconitate + H2O (R01900, EC 4.2.1.3). Catalysed by aconitate hydratase: acnA. Alternatively: Citrate <=> Isocitrate (R01324, EC 4.2.1.3). Catalysed by aconitate hydratase: acnA.
3) Isocitrate => 2-Oxoglutarate. Isocitrate + NADP+ <=> Oxalosuccinate + NADPH + H+ (R01899, EC 1.1.1.42). Catalysed by isocitrate dehydrogenase: D5F53_05275. Then: Oxalosuccinate <=> 2-Oxoglutarate + CO2 (R00268, EC 1.1.1.42). Catalysed by isocitrate dehydrogenase: D5F53_05275. Alternatively: Isocitrate + NADP+ <=> 2-Oxoglutarate + CO2 + NADPH + H+ (R00267, EC 1.1.1.42). Catalysed by isocitrate dehydrogenase: D5F53_05275.

Reaction sequence 11
1) L-Glutamate => L-Glutamyl 5-phosphate. ATP + L-Glutamate <=> ADP + L-Glutamyl 5-phosphate (R00239, EC 2.7.2.11). Catalysed by glutamate 5-kinase: D5F53_18315.
2) L-Glutamyl 5-phosphate => L-Glutamate 5-semialdehyde. L-Glutamate 5-semialdehyde + Orthophosphate + NADP+ <=> L-Glutamyl 5-phosphate + NADPH + H+ (R03313, EC 1.2.1.41). Catalysed by glutamate-5-semialdehyde dehydrogenase: D5F53_18320.
3) L-Glutamate 5-semialdehyde => (S)-1-Pyrroline-5-carboxylate. L-Glutamate 5-semialdehyde <=> (S)-1-Pyrroline-5-carboxylate + H2O (R03314). Non-enzymatic.
4) (S)-1-Pyrroline-5-carboxylate => L-Proline. L-Proline + NADP+ <=> (S)-1-Pyrroline-5-carboxylate + NADPH + H+ (R01251, EC 1.5.1.2). Catalysed by pyrroline-5-carboxylate reductase: proC (D5F53_18325).

Reaction sequence 12
1) Carbamoyl phosphate + L-Ornithine => L-Citrulline. Carbamoyl phosphate + L-Ornithine <=> Orthophosphate + L-Citrulline (R01398, EC 2.1.3.3). Catalysed by ornithine carbamoyltransferase: argF (D5F53_00625).
2) L-Citrulline + L-Aspartate => N-(L-Arginino)succinate. ATP + L-Citrulline + L-Aspartate <=> AMP + Diphosphate + N-(L-Arginino)succinate (R01954, EC 6.3.4.5). Catalysed by argininosuccinate synthase: D5F53_00630.
3) N-(L-Arginino)succinate => L-Arginine + Fumarate. N-(L-Arginino)succinate <=> Fumarate + L-Arginine (R01086, EC 4.3.2.1). Catalysed by argininosuccinate lyase: argH (D5F53_00635).

Reaction sequence 13
1) L-Serine => O-Acetyl-L-serine. L-Serine + Acetyl-CoA <=> O-Acetyl-L-serine + CoA (R00586, EC 2.3.1.30). Catalysed by serine O-acetyltransferase: cysE (D5F53_01030).
2) O-Acetyl-L-serine + Hydrogen sulfide => L-Cysteine. O-Acetyl-L-serine + Hydrogen sulfide <=> L-Cysteine + Acetate (R00897, EC 2.5.1.47). Catalysed by cysteine synthase: cysK (D5F53_29630), cysK (D5F53_31590).

Reaction sequence 14
1) Chorismate => Anthranilate. Chorismate + Ammonia <=> Anthranilate + Pyruvate + H2O (R00985, EC 4.1.3.27). Catalysed by anthranilate synthase component I: trpE (D5F53_18615). Alternatively: Chorismate + L-Glutamine <=> Anthranilate + Pyruvate + L-Glutamate (R00986, EC 4.1.3.27). Catalysed by anthranilate synthase component I: trpE.
2) Anthranilate => N-(5-Phospho-D-ribosyl)anthranilate. N-(5-Phospho-D-ribosyl)anthranilate + Diphosphate <=> Anthranilate + 5-Phospho-alpha-D-ribose 1-diphosphate (R01073, EC 2.4.2.18). Catalysed by anthranilate phosphoribosyltransferase: D5F53_16740, trpD (D5F53_18610).
3) N-(5-Phospho-D-ribosyl)anthranilate <=> 1-(2-Carboxyphenylamino)-1-deoxy-D-ribulose 5-phosphate (R03509, EC 5.3.1.24). Catalysed by phosphoribosylanthranilate isomerase: D5F53_18600.
4) 1-(2-Carboxyphenylamino)-1-deoxy-D-ribulose 5-phosphate => Indoleglycerol phosphate. 1-(2-Carboxyphenylamino)-1-deoxy-D-ribulose 5-phosphate <=> Indoleglycerol phosphate + CO2 + H2O (R03508, EC 4.1.1.48). Catalysed by indole-3-glycerol phosphate synthase: trpC (D5F53_18605).
5) Indoleglycerol phosphate => L-Tryptophan. L-Serine + Indoleglycerol phosphate <=> L-Tryptophan + D-Glyceraldehyde 3-phosphate + H2O (R02722, EC 4.2.1.20). Catalysed by tryptophan synthase alpha chain: D5F53_18590; tryptophan synthase beta chain: trpB (D5F53_18595).

Reaction sequence 15 (genes listed for only part of it)
1) D-Fructose 6-phosphate + D-Glyceraldehyde 3-phosphate <=> D-Erythrose 4-phosphate + D-Xylulose 5-phosphate (R01067, EC 2.2.1.1). Catalysed by transketolase: tkt (D5F53_03935).
2) D-Erythrose 4-phosphate + D-Fructose 6-phosphate <=> Sedoheptulose 7-phosphate + D-Glyceraldehyde 3-phosphate. Reaction R08575. No gene is listed for this step.
3) Sedoheptulose 7-phosphate + D-Glyceraldehyde 3-phosphate <=> D-Ribose 5-phosphate + D-Xylulose 5-phosphate (R01641, EC 2.2.1.1). Catalysed by transketolase: tkt.
4) D-Xylulose 5-phosphate <=> D-Ribulose 5-phosphate. D-Ribulose 5-phosphate <=> D-Xylulose 5-phosphate (R01529, EC 5.1.3.1). Catalysed by ribulose-phosphate 3-epimerase: D5F53_19880.
5) D-Ribulose 5-phosphate <=> D-Ribose 5-phosphate. D-Ribose 5-phosphate <=> D-Ribulose 5-phosphate (R01056, EC 5.3.1.6). Catalysed by ribose 5-phosphate isomerase A: rpiA (D5F53_08935); ribose 5-phosphate isomerase B: rpiB (D5F53_00255).

Reaction sequence 16
1) Chorismate <=> Prephenate (R01715, EC 5.4.99.5). Catalysed by chorismate mutase: aroH (D5F53_18620); chorismate mutase: D5F53_21970; 3-deoxy-7-phosphoheptulonate synthase / chorismate mutase: aroF.
2) Prephenate => Phenylpyruvate. Prephenate <=> Phenylpyruvate + H2O + CO2 (R01373, EC 4.2.1.51, 4.2.1.91). Catalysed by cyclohexadienyl dehydratase: D5F53_25650; prephenate dehydratase: D5F53_21950.
3) Phenylpyruvate => L-Phenylalanine. L-Phenylalanine + 2-Oxoglutarate <=> Phenylpyruvate + L-Glutamate (R00694, EC 2.6.1.9). Catalysed by histidinol-phosphate aminotransferase: D5F53_16800, D5F53_18585.

Reaction sequence 17
1) Chorismate => Prephenate. Reaction R01715 (aroH, D5F53_21970, aroF), as in step 1 of reaction sequence 16.
2) Prephenate => 3-(4-Hydroxyphenyl)pyruvate. Prephenate + NAD+ <=> 3-(4-Hydroxyphenyl)pyruvate + CO2 + NADH + H+ (R01728, EC 1.3.1.12). Catalysed by prephenate dehydrogenase: D5F53_18580.
3) 3-(4-Hydroxyphenyl)pyruvate => L-Tyrosine. L-Tyrosine + 2-Oxoglutarate <=> 3-(4-Hydroxyphenyl)pyruvate + L-Glutamate (R00734, EC 2.6.1.9). Catalysed by histidinol-phosphate aminotransferase: D5F53_16800, D5F53_18585.

Reaction sequence 18 (genes listed for only part of it)
1) Pyruvate => (R)-2-Methylmalate. Reaction R07399. No gene is listed for this step.
2) (R)-2-Methylmalate => 2-Methylmaleate. (R)-2-Methylmalate <=> 2-Methylmaleate + H2O (R03896, EC 4.2.1.35). Catalysed by 3-isopropylmalate/(R)-2-methylmalate dehydratase large subunit: leuC (D5F53_18290); 3-isopropylmalate/(R)-2-methylmalate dehydratase small subunit: leuD (D5F53_18285).
3) 2-Methylmaleate => D-erythro-3-Methylmalate. 2-Methylmaleate + H2O <=> D-erythro-3-Methylmalate (R03898, EC 4.2.1.35). Catalysed by 3-isopropylmalate/(R)-2-methylmalate dehydratase large subunit: leuC; 3-isopropylmalate/(R)-2-methylmalate dehydratase small subunit: leuD.
4) D-erythro-3-Methylmalate => 2-Oxobutanoate. 2-Oxobutanoate + CO2 + NADH + H+ <=> D-erythro-3-Methylmalate + NAD+ (R00994, EC 1.1.1.85). Catalysed by 3-isopropylmalate dehydrogenase: leuB (D5F53_04300).

Further reactions
N-Succinyl-2-L-amino-6-oxoheptanedioate => N-Succinyl-LL-2,6-diaminoheptanedioate. N-Succinyl-LL-2,6-diaminoheptanedioate + 2-Oxoglutarate <=> N-Succinyl-2-L-amino-6-oxoheptanedioate + L-Glutamate (R04475, EC 2.6.1.17). Catalysed by acetylornithine/N-succinyldiaminopimelate aminotransferase: D5F53_00620.
L-2-Amino-6-oxoheptanedioate => meso-2,6-Diaminoheptanedioate. meso-2,6-Diaminoheptanedioate + NADP+ + H2O <=> L-2-Amino-6-oxoheptanedioate + Ammonia + NADPH + H+ (R02755, EC 1.4.1.16). Catalysed by diaminopimelate dehydrogenase: D5F53_04940.
L-Threonine => 2-Oxobutanoate. L-Threonine <=> 2-Oxobutanoate + Ammonia (R00996, EC 4.3.1.19). Catalysed by threonine dehydratase: D5F53_24740.
L-Methionine => S-Adenosyl-L-methionine. Orthophosphate + Diphosphate + S-Adenosyl-L-methionine <=> ATP + L-Methionine + H2O (R00177, EC 2.5.1.6). Catalysed by S-adenosylmethionine synthetase: D5F53_00440.
S-Adenosyl-L-homocysteine => S-Ribosyl-L-homocysteine. S-Adenosyl-L-homocysteine + H2O <=> S-Ribosyl-L-homocysteine + Adenine (R00194, EC 3.2.2.9). Catalysed by adenosylhomocysteine nucleosidase: D5F53_20085.
L-Arginine => L-Ornithine + Urea. L-Arginine + H2O <=> L-Ornithine + Urea (R00551, EC 3.5.3.1). Catalysed by arginase: D5F53_12610, rocF (D5F53_19670).
O-Phospho-L-homoserine => L-Threonine. O-Phospho-L-homoserine + H2O <=> L-Threonine + Orthophosphate (R01466, EC 4.2.3.1). Catalysed by threonine synthase: D5F53_21960.
L-Arogenate => L-Phenylalanine. L-Arogenate <=> L-Phenylalanine + H2O + CO2 (R00691, EC 4.2.1.51, 4.2.1.91). Catalysed by cyclohexadienyl dehydratase: D5F53_25650; prephenate dehydratase: D5F53_21950.
D-Ribose 5-phosphate => 5-Phospho-alpha-D-ribose 1-diphosphate. ATP + D-Ribose 5-phosphate <=> AMP + 5-Phospho-alpha-D-ribose 1-diphosphate (R01049, EC 2.7.6.1). Catalysed by ribose-phosphate pyrophosphokinase: D5F53_28790, D5F53_29765.
L-Aspartate 4-semialdehyde => L-2,4-Diaminobutanoate. L-Glutamate + L-Aspartate 4-semialdehyde <=> 2-Oxoglutarate + L-2,4-Diaminobutanoate (R06977, EC 2.6.1.76). Catalysed by diaminobutyrate-2-oxoglutarate transaminase: ectB (D5F53_01660).
3-Methyl-2-oxobutanoic acid => alpha-Isopropylmalate. alpha-Isopropylmalate + CoA <=> Acetyl-CoA + 3-Methyl-2-oxobutanoic acid + H2O (R01213, EC 2.3.3.13). Catalysed by 2-isopropylmalate synthase: D5F53_03450, D5F53_04285, D5F53_06355, D5F53_07235.
alpha-Isopropylmalate => (2R,3S)-3-Isopropylmalate. (2R,3S)-3-Isopropylmalate <=> alpha-Isopropylmalate (R10170, EC 4.2.1.33). Catalysed by 3-isopropylmalate/(R)-2-methylmalate dehydratase large subunit: leuC; 3-isopropylmalate/(R)-2-methylmalate dehydratase small subunit: leuD.
(2R,3S)-3-Isopropylmalate => 4-Methyl-2-oxopentanoate. (2R,3S)-3-Isopropylmalate + NAD+ <=> 4-Methyl-2-oxopentanoate + CO2 + NADH + H+ (R10052, EC 1.1.1.85). Catalysed by 3-isopropylmalate dehydrogenase: leuB.
L-Aspartate => L-Asparagine. ATP + L-Aspartate + Ammonia <=> AMP + Diphosphate + L-Asparagine (R00483, EC 6.3.1.1). Catalysed by aspartate--ammonia ligase: D5F53_15805.
L-Aspartate => L-Asparagine. ATP + L-Aspartate + L-Glutamine + H2O <=> AMP + Diphosphate + L-Asparagine + L-Glutamate (R00578, EC 6.3.5.4). Catalysed by asparagine synthase (glutamine-hydrolysing): asnB (D5F53_22265), D5F53_28070, asnB (D5F53_32900).
L-Glutamate => L-Glutamine. ATP + L-Glutamate + Ammonia <=> ADP + Orthophosphate + L-Glutamine (R00253, EC 6.3.1.2). Catalysed by glutamine synthetase: glnA (D5F53_04570), glnA (D5F53_17840).
L-Glutamine => L-Glutamate. 2 L-Glutamate + NADP+ <=> L-Glutamine + 2-Oxoglutarate + NADPH + H+ (R00114, EC 1.4.1.13). Catalysed by glutamate synthase (NADPH) large chain: D5F53_03330; glutamate synthase (NADPH) small chain: D5F53_17605.
Glycine <=> L-Serine. 5,10-Methylenetetrahydrofolate + Glycine + H2O <=> Tetrahydrofolate + L-Serine (R00945, EC 2.1.2.1). Catalysed by glycine hydroxymethyltransferase: D5F53_00265.
L-Serine => Pyruvate. L-Serine <=> Pyruvate + Ammonia (R00220, EC 4.3.1.17, 4.3.1.19). Catalysed by L-serine dehydratase: sdaAA (D5F53_26975), sdaAB (D5F53_26980); threonine dehydratase: D5F53_24740.
(S)-1-Pyrroline-5-carboxylate => L-Proline. L-Proline + NAD+ <=> (S)-1-Pyrroline-5-carboxylate + NADH + H+ (R01248, EC 1.5.1.2). Catalysed by pyrroline-5-carboxylate reductase: proC.
O-Phospho-L-serine => L-Cysteine. O-Phospho-L-serine + Hydrogen sulfide <=> L-Cysteine + Orthophosphate (R07274, EC 2.5.1.47). Catalysed by cysteine synthase: cysK.
L-Histidinol => L-Histidine. L-Histidinol + 2 NAD+ + H2O <=> L-Histidine + 2 NADH + 2 H+ (R01158, EC 1.1.1.23). Catalysed by histidinol dehydrogenase: hisD.
L-Leucine <=> 4-Methyl-2-oxopentanoate. L-Leucine + 2-Oxoglutarate <=> 4-Methyl-2-oxopentanoate + L-Glutamate (R01090, EC 2.6.1.42). Catalysed by branched-chain amino acid aminotransferase: ilvE, D5F53_31250.

Name of this pathway: Biosynthesis of amino acids - Paenibacillus lautus
KEGG pathway plw01230
Class: Pathway map

Modules complete in this genome
Lysine biosynthesis, DAP dehydrogenase pathway, aspartate => lysine (M00526)
Lysine biosynthesis, DAP aminotransferase pathway, aspartate => lysine (M00527)
Valine/isoleucine biosynthesis, pyruvate => valine / 2-oxobutanoate => isoleucine (M00019)
Serine biosynthesis, glycerate-3P => serine (M00020)
Cysteine biosynthesis, serine => cysteine (M00021)
Shikimate pathway, phosphoenolpyruvate + erythrose-4P => chorismate (M00022)
Histidine biosynthesis, PRPP => histidine (M00026)
Ornithine biosynthesis, glutamate => ornithine (M00028)
Ectoine biosynthesis, aspartate => ectoine (M00033)
Formaldehyde assimilation, ribulose monophosphate pathway (M00345)
Citrate cycle, first carbon oxidation, oxaloacetate => 2-oxoglutarate (M00010)
Glycolysis, core module involving three-carbon compounds (M00002)
PRPP biosynthesis, ribose-5P => PRPP (M00005)
Proline biosynthesis, glutamate => proline (M00015)
Methionine biosynthesis, aspartate => homoserine => methionine (M00017)
Threonine biosynthesis, aspartate => homoserine => threonine (M00018)
Isoleucine biosynthesis, threonine => 2-oxobutanoate => isoleucine (M00570)
Pentose phosphate pathway, archaea, fructose-6P => ribose-5P (M00580)
Leucine biosynthesis, 2-oxoisovalerate => 2-oxoisocaproate (M00432)
Arginine biosynthesis, ornithine => arginine (M00844)
